Aminoacyl-tRNA biosynthesis in Bordetella avium (strain 197N)
Subsystem of Path2Models BMID000000141801, a genome-scale metabolic model of Bordetella avium (strain 197N). It holds 26 reactions and 56 genes.
The model assigns no subsystems; reactions are grouped by the KEGG pathway of their KEGG reaction, so a group may be only a fragment of its pathway. Arrows are two-way because the pipeline did not curate directions.

1. selenophosphate:L-seryl-tRNASec selenium transferase (MNXR55909_i), EC 2.9.1.1
   H(+) + phosphate + L-selenocysteinyl-tRNA(Sec) <=> selenophosphate + L-seryl-tRNA(Sec)  (intracellular)
   Genes: BAV3147 or MetaCyc_GCKI_3220_MONOMER

2. L-serine:tRNASec ligase (AMP-forming) (MNXR60695_i), EC 6.1.1.11
   H(+) + ATP + L-serine + tRNA(Sec) <=> diphosphate(3-) + AMP + L-seryl-tRNA(Sec)  (intracellular)
   Genes: BAV2685 or MetaCyc_GCKI_2746_MONOMER

3. L-glutamate:tRNA(Glu) ligase (AMP-forming) (MNXR48752_i), EC 6.1.1.17, 6.1.1.24
   ATP + L-glutamate + tRNA(Glu) <=> diphosphate(3-) + AMP + L-glutamyl-tRNA(Glu)  (intracellular)
   Genes: BAV2977 or MetaCyc_GCKI_3457_MONOMER or MetaCyc_GCKI_3051_MONOMER

4. Glu-tRNA(Gln):L-glutamine amido-ligase(ADP-forming) (MNXR59559_i), EC 6.3.5.7
   H2O + ATP + L-glutamine zwitterion + L-glutamyl-tRNA(Glu) <=> 2 H(+) + ADP + L-glutamate + Gln-tRNA(Gln) + phosphate  (intracellular)
   Genes: BAV0285 or BAV1270 or BAV2584 or BAV2666 or BAV3177 or BAV3178 or BAV3179 or MetaCyc_GCKI_3252_MONOMER or MetaCyc_GCKI_3253_MONOMER or MetaCyc_GCKI_3254_MONOMER

5. L-Glutamine:tRNA(Gln) ligase (AMP-forming) (MNXR35885_i), EC 6.1.1.18
   H(+) + diphosphate(3-) + AMP + Gln-tRNA(Gln) <=> ATP + L-glutamine zwitterion + tRNA(Gln)  (intracellular)
   Genes: BAV2787 or MetaCyc_GCKI_2852_MONOMER

6. Asp-tRNA(Asn):L-glutamine amido-ligase (ADP-forming) (MNXR36000_i), EC 6.3.5.6
   H2O + ATP + L-glutamine zwitterion + L-aspartyl-tRNA(Asn) <=> 2 H(+) + ADP + L-glutamate + Asn-tRNA(Asn) + phosphate  (intracellular)
   Genes: BAV0285 or BAV1270 or BAV2584 or BAV2666 or BAV3177 or BAV3178 or BAV3179

7. L-Asparagine:tRNA(Asn) ligase (AMP-forming) (MNXR48605_i), EC 6.1.1.22
   H(+) + diphosphate(3-) + AMP + Asn-tRNA(Asn) <=> L-asparagine zwitterion + ATP + tRNA(Asn)  (intracellular)

8. L-Glutamate:tRNA(Gln) ligase (AMP-forming) (MNXR59509_i), EC 6.1.1.24
   H(+) + ATP + tRNA(Gln) + L-glutamate <=> diphosphate(3-) + AMP + L-glutamyl-tRNA(Glu)  (intracellular)
   Genes: MetaCyc_GCKI_3051_MONOMER

9. L-Isoleucine:tRNA(Ile) ligase (AMP-forming) (MNXR48610_i), EC 6.1.1.5
   H(+) + diphosphate(3-) + AMP + L-isoleucyl-tRNA(Ile) <=> L-isoleucine zwitterion + ATP + tRNA(Ile)  (intracellular)
   Genes: BAV1411 or MetaCyc_GCKI_1435_MONOMER

10. L-Histidine:tRNA(His) ligase (AMP-forming) (MNXR48609_i), EC 6.1.1.21
   H(+) + diphosphate(3-) + AMP + L-histidyl-tRNA(His) <=> L-histidine zwitterion + ATP + tRNA(His)  (intracellular)
   Genes: BAV2343 or MetaCyc_GCKI_2387_MONOMER

11. L-Phenylalanine:tRNA(Ala) ligase (AMP-forming) (MNXR48614_i), EC 6.1.1.20
   H(+) + diphosphate(3-) + AMP + L-phenylalanyl-tRNA(Phe) <=> ATP + tRNA(Phe) + L-phenylalanine  (intracellular)
   Genes: BAV2066 or BAV2067 or MetaCyc_GCKI_2096_MONOMER or MetaCyc_GCKI_2097_MONOMER

12. L-Arginine:tRNA(Arg) ligase (AMP-forming) (MNXR48603_i), EC 6.1.1.19
   2 H(+) + diphosphate(3-) + AMP + Arg-tRNA(Arg) <=> ATP + L-argininium(1+) + tRNA(Arg)  (intracellular)
   Genes: BAV3361 or MetaCyc_GCKI_3440_MONOMER

13. L-Cysteine:tRNA(Cys) ligase (AMP-forming) (MNXR55176_i), EC 6.1.1.16
   H(+) + ATP + L-cysteine zwitterion + tRNA(Cys) <=> diphosphate(3-) + AMP + L-cysteinyl-tRNA(Cys)  (intracellular)
   Genes: BAV2562 or MetaCyc_GCKI_2619_MONOMER

14. glycine:tRNA(Gly) ligase (AMP-forming) (MNXR48608_i), EC 6.1.1.14
   H(+) + diphosphate(3-) + AMP + glycyl-tRNA(Gly) <=> glycine + ATP + tRNA(Gly)  (intracellular)
   Genes: BAV0708 or BAV0709 or MetaCyc_GCKI_720_MONOMER or MetaCyc_GCKI_721_MONOMER

15. L-Aspartate:tRNA(Asp) ligase (AMP-forming) (MNXR55086_i), EC 6.1.1.12, 6.1.1.23
   ATP + L-aspartate(1-) + tRNA(Asp) <=> diphosphate(3-) + AMP + L-aspartyl-tRNA(Asn)  (intracellular)
   Genes: BAV0115 or MetaCyc_GCKI_119_MONOMER

16. L-Serine:tRNA(Ser) ligase (AMP-forming) (MNXR48615_i), EC 6.1.1.11
   H(+) + diphosphate(3-) + AMP + L-seryl-tRNA(Ser) <=> ATP + L-serine + tRNA(Ser)  (intracellular)
   Genes: BAV2685 or MetaCyc_GCKI_2746_MONOMER

17. L-Methionine:tRNAMet ligase (AMP-forming) (MNXR48613_i), EC 6.1.1.10
   H(+) + diphosphate(3-) + AMP + Met-tRNA(Met) <=> ATP + L-methionine zwitterion + tRNA(Met)  (intracellular)
   Genes: BAV0472 or MetaCyc_GCKI_482_MONOMER

18. L-Valine:tRNAVal ligase (AMP-forming) (MNXR50045_i), EC 6.1.1.9
   H(+) + diphosphate(3-) + AMP + L-valyl-tRNA(Val) <=> L-valine zwitterion + ATP + tRNA(Val)  (intracellular)
   Genes: BAV2348 or MetaCyc_GCKI_2392_MONOMER

19. L-Alanine:tRNA(Ala) ligase (AMP-forming) (MNXR39686_i), EC 6.1.1.7
   H(+) + diphosphate(3-) + AMP + Ala-tRNA(Ala) <=> ATP + L-alanine zwitterion + tRNA(Ala)  (intracellular)
   Genes: BAV2356 or MetaCyc_GCKI_2400_MONOMER

20. L-Lysine:tRNALys ligase (AMP-forming) (MNXR55679_i), EC 6.1.1.6
   H(+) + ATP + L-lysinium(1+) + MNXM95609 <=> diphosphate(3-) + AMP + L-lysyl-tRNA(Lys)  (intracellular)
   Genes: BAV1517 or MetaCyc_GCKI_1547_MONOMER

21. L-Leucine:tRNA(Leu) ligase (AMP-forming) (MNXR48611_i), EC 6.1.1.4
   H(+) + diphosphate(3-) + AMP + Leu-tRNA(Leu) <=> L-leucine zwitterion + ATP + tRNA(Leu)  (intracellular)
   Genes: BAV2492 or MetaCyc_GCKI_2539_MONOMER

22. L-Threonine:tRNA(Thr) ligase (AMP-forming) (MNXR48616_i), EC 6.1.1.3
   H(+) + diphosphate(3-) + AMP + L-threonyl-tRNA(Thr) <=> L-threonine zwitterion + ATP + tRNA(Thr)  (intracellular)
   Genes: BAV1393 or MetaCyc_GCKI_1417_MONOMER

23. L-Tryptophan -tRNA(Trp) ligase (AMP-forming) (MNXR48617_i), EC 6.1.1.2
   H(+) + diphosphate(3-) + AMP + L-tryptophyl-tRNA(Trp) <=> ATP + tRNA(Trp) + L-tryptophan zwitterion  (intracellular)
   Genes: BAV1213 or MetaCyc_GCKI_1234_MONOMER

24. L-Tyrosine:tRNA(Tyr) ligase (AMP-forming) (MNXR39679_i), EC 6.1.1.1
   H(+) + diphosphate(3-) + AMP + L-tyrosyl-tRNA(Tyr) <=> ATP + L-tyrosine zwitterion + tRNA(Tyr)  (intracellular)
   Genes: BAV2963 or MetaCyc_GCKI_3037_MONOMER

25. L-proline:tRNA(Pro) ligase (AMP-forming) (MNXR39691_i), EC 6.1.1.15
   H(+) + diphosphate(3-) + AMP + L-prolyl-tRNA(Pro) <=> L-proline + ATP + tRNA(Pro)  (intracellular)
   Genes: BAV2910 or MetaCyc_GCKI_2982_MONOMER

26. 10-Formyltetrahydrofolate:L-methionyl-tRNA N-formyltransferase (MNXR55425_i), EC 2.1.2.9
   (6S)-5,6,7,8-tetrahydrofolate + N-formylmethionyl-tRNA(fMet) <=> 10-formyltetrahydrofolate(2-) + Met-tRNA(Met)  (intracellular)
   Genes: BAV0203

Genes: BAV3147, MetaCyc_GCKI_3220_MONOMER, BAV0203, BAV2977, MetaCyc_GCKI_3457_MONOMER, MetaCyc_GCKI_3051_MONOMER, BAV1411, MetaCyc_GCKI_1435_MONOMER, BAV2343, MetaCyc_GCKI_2387_MONOMER, BAV2066, BAV2067, MetaCyc_GCKI_2096_MONOMER, MetaCyc_GCKI_2097_MONOMER, BAV3361, MetaCyc_GCKI_3440_MONOMER, BAV2787, MetaCyc_GCKI_2852_MONOMER, BAV2562, MetaCyc_GCKI_2619_MONOMER, BAV0708, BAV0709, MetaCyc_GCKI_720_MONOMER, MetaCyc_GCKI_721_MONOMER, BAV0115, MetaCyc_GCKI_119_MONOMER, BAV2685, MetaCyc_GCKI_2746_MONOMER, BAV0472, MetaCyc_GCKI_482_MONOMER, BAV2348, MetaCyc_GCKI_2392_MONOMER, BAV2356, MetaCyc_GCKI_2400_MONOMER, BAV1517, MetaCyc_GCKI_1547_MONOMER, BAV2492, MetaCyc_GCKI_2539_MONOMER, BAV1393, MetaCyc_GCKI_1417_MONOMER, BAV1213, MetaCyc_GCKI_1234_MONOMER, BAV2963, MetaCyc_GCKI_3037_MONOMER, BAV2910, MetaCyc_GCKI_2982_MONOMER, BAV0285, BAV1270, BAV2584, BAV2666, BAV3177, BAV3178, BAV3179, MetaCyc_GCKI_3252_MONOMER, MetaCyc_GCKI_3253_MONOMER, MetaCyc_GCKI_3254_MONOMER